Glycerolipid metabolism in Ligilactobacillus salivarius
Subsystem of Lactobacillus salivarius strain KLW010 (Tjmoutinho/Lactobacillus), a genome-scale metabolic model of Ligilactobacillus salivarius. It holds 4 reactions and 5 genes.
The model file names no subsystems; reactions are grouped by the subsystem or pathway that their identifiers have in BiGG, VMH, KEGG or MetaCyc, so a group may be only a fragment of its pathway.

1. glycerol:NAD+ 2-oxidoreductase (rxn00762_c), EC 1.1.1.6
   NAD + Glycerol <=> NADH + H+ + Glycerone  (cytosol)
   Genes: 1624__SBML_DOTdSBML_DOT__peg_._48 or 1624__SBML_DOTdSBML_DOT__peg_._48

2. ATP:glycerone phosphotransferase (rxn00744_c), EC 2.7.1.29
   ATP + Glycerone <=> ADP + H+ + Glycerone-phosphate  (cytosol)
   Genes: 1624__SBML_DOTdSBML_DOT__peg_._1203

3. ATP:glycerol 3-phosphotransferase (rxn00615_c), EC 2.7.1.30
   ATP + Glycerol <=> ADP + H+ + Glycerol-3-phosphate  (cytosol)
   Genes: 1624__SBML_DOTdSBML_DOT__peg_._2236

4. Glycerol:NAD+ oxidoreductase (rxn00763_c), EC 1.1.1.-, 1.1.1.1, 1.1.1.21
   NAD + Glycerol <=> NADH + H+ + D-Glyceraldehyde  (cytosol)
   Genes: 1624__SBML_DOTdSBML_DOT__peg_._120 or 1624__SBML_DOTdSBML_DOT__peg_._2213